# Phosphatidylethanolamine Biosynthesis PE(22:2(13Z,16Z)/18:2(9Z,12Z)) (SMP0131605, PW133273)

Organism: Mus musculus
Category: Metabolite Pathway / Metabolic
Propagated by homology from PW016573

## Reactions among these elements
1. Ethanolamine + Adenosine triphosphate => O-Phosphoethanolamine + Adenosine diphosphate + Hydrogen Ion; catalyst: Choline/ethanolamine kinase (Chka)
2. Cytidine triphosphate + O-Phosphoethanolamine => Pyrophosphate + CDP-ethanolamine; catalyst: Ethanolamine-phosphate cytidylyltransferase (Pcyt2)
3. CDP-ethanolamine + DG(22:2(13Z,16Z)/18:2(9Z,12Z)/0:0) => Cytidine monophosphate + PE(22:2(13Z,16Z)/18:2(9Z,12Z)); catalyst: Choline/ethanolaminephosphotransferase
4. PC(22:2(13Z,16Z)/18:2(9Z,12Z)) + L-Serine => Choline + PS(22:2(13Z,16Z)/18:2(9Z,12Z)); catalyst: Phosphatidylserine synthase
5. PS(22:2(13Z,16Z)/18:2(9Z,12Z)) => PE(22:2(13Z,16Z)/18:2(9Z,12Z)) + Carbon dioxide; catalyst: Phosphatidylserine decarboxylase

## Proteins
Ethanolamine-phosphate cytidylyltransferase (Pcyt2, Q922E4)

## Metabolites
Adenosine diphosphate; Adenosine triphosphate; Carbon dioxide; CDP-ethanolamine; Choline; Cytidine monophosphate; Cytidine triphosphate; DG(22:2(13Z,16Z)/18:2(9Z,12Z)/0:0); Ethanolamine; Hydrogen Ion; L-Serine; O-Phosphoethanolamine; PC(22:2(13Z,16Z)/18:2(9Z,12Z)); PE(22:2(13Z,16Z)/18:2(9Z,12Z)); Phosphatidylcholine; PS(22:2(13Z,16Z)/18:2(9Z,12Z)); Pyrophosphate

## Summary
Phosphatidylethanolamines (PE) are a class of phospholipids that incorporate a phosphoric acid headgroup into a diacylglycerol backbone. They are the second most abundant phospholipid in eukaryotic cell membranes, and contrary to phosphatidylcholine, it is concentrated with phosphatidylserine in the cell membrane's inner leaflet. In Homo sapiens, there exist two phosphatidylethanolamine biosynthesis pathways. In the visualization, all enzymes that are dark green in colour are membrane-localized. The first pathway synthesizes phosphatidylethanolamine from ethanolamine via the Kennedy pathway. First, the cytosol-localized enzyme choline/ethanolamine kinase catalyzes the conversion of choline into phosphocholine. Second, choline-phosphate cytidylyltransferase, localized to the endoplasmic reticulum membrane, catalyzes the conversion of phosphocholine to CDP-choline. Last, choline/ethanolaminephosphotransferase catalyzes phosphatidylcholine biosynthesis from CDP-choline. It requires either magnesium or manganese ions as cofactors. Phosphatidylethanolamine is also synthesized from phosphatidylserine at the mitochondrial inner membrane by phosphatidylserine decarboxylase. Phosphatidylserine, itself, is synthesized using a base-exchange reaction with phosphatidylcholine. This reaction is catalyzed by phosphatidylserine synthase which is located in the endoplasmic reticulum membrane.

## References
PMID 9714798, PMID 10706593, PMID 19468303, PMID 15489334, PMID 21183079, PMID 9516423